One subsystem of AGORA 1.03 Selenomonas ruminantium AC2024, a genome-scale metabolic model of Selenomonas ruminantium AC2024: 28 reactions and 32 genes.

1. 6-phospho-beta-glucosidase, EC 3.2.1.86
   H2O + Salicin 6-phosphate -> 2-(Hydroxymethyl)phenol + D-Glucose 6-phosphate  (cytosol)
   Genes: g.242786.CDS.1954 or g.242786.CDS.760

2. alpha-D-Glucose 6-phosphate ketol-isomerase, EC 5.1.3.15, 5.3.1.9
   D-Glucose 6-phosphate <-> beta-D-glucose 6-phosphate  (cytosol)
   Genes: g.242786.CDS.182

3. beta-D-Glucose 6-phosphate ketol-isomerase, EC 5.3.1.9
   beta-D-glucose 6-phosphate <-> D-Fructose 6-phosphate  (cytosol)
   Genes: g.242786.CDS.182

4. Phosphofructokinase, EC 2.7.1.11
   ATP + D-Fructose 6-phosphate -> ADP + D-Fructose 1,6-bisphosphate + H+  (cytosol)
   Genes: g.242786.CDS.891 or g.242786.CDS.1074 or g.242786.CDS.595

5. Fructose-Bisphosphate Aldolase, EC 4.1.2.13
   D-Fructose 1,6-bisphosphate <-> Dihydroxyacetone phosphate + Glyceraldehyde 3-phosphate  (cytosol)
   Genes: g.242786.CDS.1208

6. Triose-Phosphate Isomerase, EC 5.3.1.1
   Dihydroxyacetone phosphate <-> Glyceraldehyde 3-phosphate  (cytosol)
   Genes: g.242786.CDS.311

7. Glyceraldehyde-3-Phosphate Dehydrogenase, EC 1.2.1.12, 1.2.1.59
   Glyceraldehyde 3-phosphate + NAD+ + phosphate <-> 3-Phospho-D-glyceroyl phosphate + H+ + NADH  (cytosol)
   Genes: g.242786.CDS.153

8. Acylphosphatase, EC 3.6.1.7
   3-Phospho-D-glyceroyl phosphate + H2O -> 3-Phospho-D-glycerate + H+ + phosphate  (cytosol)
   Genes: g.242786.CDS.1717

9. Phosphoglycerate Kinase, EC 2.7.2.3
   3-Phospho-D-glycerate + ATP <-> 3-Phospho-D-glyceroyl phosphate + ADP  (cytosol)
   Genes: g.242786.CDS.633

10. Diphosphoglyceromutase, EC 5.4.2.4
   3-Phospho-D-glyceroyl phosphate <-> 2,3-bisphosphonato-D-glycerate(5-) + H+  (cytosol)
   Genes: g.242786.CDS.324 or g.242786.CDS.779 or g.242786.CDS.917 or g.242786.CDS.1685

11. Phosphoglycerate Mutase, EC 5.4.2.1, 5.4.2.11, 5.4.2.12
   D-Glycerate 2-phosphate <-> 3-Phospho-D-glycerate  (cytosol)
   Genes: g.242786.CDS.906

12. Fructose-Bisphosphatase, EC 3.1.3.11
   D-Fructose 1,6-bisphosphate + H2O -> D-Fructose 6-phosphate + phosphate  (cytosol)
   Genes: g.242786.CDS.147 or (g.242786.CDS.277 or g.242786.CDS.215 or g.242786.CDS.493 or g.242786.CDS.778)

13. Glucose-6-Phosphate Isomerase, EC 5.3.1.9
   D-Glucose 6-phosphate <-> D-Fructose 6-phosphate  (cytosol)
   Genes: g.242786.CDS.182

14. phosphoglucomutase
   beta D-Glucose 1-phosphate <-> beta-D-glucose 6-phosphate  (cytosol)
   Genes: g.242786.CDS.1038 or g.242786.CDS.1038

15. Phosphoglucomutase, EC 5.4.2.2, 5.4.2.5, 5.4.2.8
   D-Glucose 1-phosphate <-> D-Glucose 6-phosphate  (cytosol)
   Genes: g.242786.CDS.1038

16. Salicin 6 phosphate glucohydrolase
   H2O + Salicin 6-phosphate -> 2-(Hydroxymethyl)phenol + beta-D-glucose 6-phosphate  (cytosol)
   Genes: (g.242786.CDS.760 or g.242786.CDS.1954) or (g.242786.CDS.760 or g.242786.CDS.1954)

17. Arbutin 6-phosphate glucohydrolase, EC 3.2.1.86
   Arbutin 6-phosphate + H2O -> D-Glucose 6-phosphate + Hydroquinone  (cytosol)
   Genes: g.242786.CDS.760 or g.242786.CDS.1954

18. Arbutin 6-phosphate glucohydrolase
   Arbutin 6-phosphate + H2O -> beta-D-glucose 6-phosphate + Hydroquinone  (cytosol)
   Genes: (g.242786.CDS.1954 or g.242786.CDS.760) or (g.242786.CDS.1954 or g.242786.CDS.760)

19. 6-phospho-beta-glucosidase
   6-Phospho-beta-D-glucosyl-(1,4)-D-glucose + H2O -> D-Glucose 6-phosphate + D-glucose  (cytosol)
   Genes: (g.242786.CDS.760 or g.242786.CDS.1954) or (g.242786.CDS.760 or g.242786.CDS.1954)

20. aldose 1-epimerase (glucose), reversible
   beta D-glucose <-> D-glucose  (cytosol)
   Genes: g.242786.CDS.41

21. Hexokinase (D-Glucose:ATP), EC 2.7.1.1, 2.7.1.2
   ATP + D-glucose -> ADP + D-Glucose 6-phosphate + H+  (cytosol)

22. Enolase, EC 4.2.1.11
   D-Glycerate 2-phosphate <-> H2O + Phosphoenolpyruvate  (cytosol)
   Genes: g.242786.CDS.717

23. Pyruvate Kinase, EC 2.7.1.40
   ADP + H+ + Phosphoenolpyruvate -> ATP + pyruvate  (cytosol)
   Genes: g.242786.CDS.378

24. L-Lactate Dehydrogenase, EC 1.1.1.27
   (S)-lactate + NAD+ <-> H+ + NADH + pyruvate  (cytosol)
   Genes: (g.242786.CDS.1125 or g.242786.CDS.674) or (g.242786.CDS.1125 or g.242786.CDS.674)

25. fructose-1-phosphate kinase, EC 2.7.1.56
   ATP + D-Fructose 1-phosphate -> ADP + D-Fructose 1,6-bisphosphate + H+  (cytosol)
   Genes: (unknown gene and g.242786.CDS.12) or g.242786.CDS.2510

26. glucose-1-phosphate adenylyltransferase, EC 2.7.7.27
   ATP + D-Glucose 1-phosphate + H+ -> ADP alpha-D-glucoside(2-) + Diphosphate  (cytosol)
   Genes: g.242786.CDS.594 and g.242786.CDS.690

27. Phosphoenolpyruvate Carboxykinase (GTP)
   GTP + Oxaloacetate -> CO2 + GDP + Phosphoenolpyruvate  (cytosol)
   Genes: g.242786.CDS.2307

28. Phosphofructokinase, EC 2.7.1.11, 2.7.1.144, 2.7.1.56
   ATP + D-Tagatose 6-phosphate -> ADP + H+ + D-Tagatose 1,6-biphosphate  (cytosol)
   Genes: (unknown gene and g.242786.CDS.12) or (g.242786.CDS.595 or g.242786.CDS.891 or g.242786.CDS.1074) or g.242786.CDS.2510

Genes: g.242786.CDS.1954, g.242786.CDS.760, g.242786.CDS.1717, g.242786.CDS.324, g.242786.CDS.779, g.242786.CDS.917, g.242786.CDS.1685, g.242786.CDS.717, g.242786.CDS.1208, g.242786.CDS.147, g.242786.CDS.277, g.242786.CDS.215, g.242786.CDS.493, g.242786.CDS.778, g.242786.CDS.12, g.242786.CDS.2510, g.242786.CDS.182, g.242786.CDS.41, g.242786.CDS.153, g.242786.CDS.594, g.242786.CDS.690, g.242786.CDS.1125, g.242786.CDS.674, g.242786.CDS.2307, g.242786.CDS.891, g.242786.CDS.1074, g.242786.CDS.595, g.242786.CDS.633, g.242786.CDS.906, g.242786.CDS.1038, g.242786.CDS.378, g.242786.CDS.311

Subsystem: Glycolysis/gluconeogenesis